A KEGG organism pathway
Organism: Escherichia coli LY180 (Prokaryotes > Bacteria > Enterobacteria > Escherichia)
The steps and any description are KEGG's general ones. This genome's genes are matched to them by orthology.

Reaction sequence 1
(1) Pyruvate => (S)-2-Acetolactate. (S)-2-Acetolactate + CO2 <=> 2 Pyruvate (R00226, EC 2.2.1.6). Catalysed by acetolactate synthase I/II/III large subunit: LY180_00380, LY180_19020, LY180_19515; acetolactate synthase I/III small subunit: ilvH (LY180_00385), LY180_19015; acetolactate synthase II small subunit: ilvM (LY180_19520).
(2) (S)-2-Acetolactate <=> 3-Hydroxy-3-methyl-2-oxobutanoic acid (R05071, EC 1.1.1.86). Catalysed by ketol-acid reductoisomerase: LY180_19545.
(3) 3-Hydroxy-3-methyl-2-oxobutanoic acid <=> (R)-2,3-Dihydroxy-3-methylbutanoate. (R)-2,3-Dihydroxy-3-methylbutanoate + NADP+ <=> 3-Hydroxy-3-methyl-2-oxobutanoic acid + NADPH + H+ (R04440, EC 1.1.1.86). Catalysed by ketol-acid reductoisomerase: LY180_19545.
- Alternative to steps 2-3: (S)-2-Acetolactate => (R)-2,3-Dihydroxy-3-methylbutanoate. (R)-2,3-Dihydroxy-3-methylbutanoate + NADP+ <=> (S)-2-Acetolactate + NADPH + H+ (R04439, EC 1.1.1.86). Catalysed by ketol-acid reductoisomerase: LY180_19545.
(4) (R)-2,3-Dihydroxy-3-methylbutanoate => 3-Methyl-2-oxobutanoic acid. (R)-2,3-Dihydroxy-3-methylbutanoate <=> 3-Methyl-2-oxobutanoic acid + H2O (R04441, EC 4.2.1.9). Catalysed by dihydroxy-acid dehydratase: LY180_19530.
(5) 3-Methyl-2-oxobutanoic acid => L-Valine. L-Valine + 2-Oxoglutarate <=> 3-Methyl-2-oxobutanoic acid + L-Glutamate (R01214, EC 2.6.1.42). Catalysed by branched-chain amino acid aminotransferase: LY180_19525.
(6) New starting compound: 2-Oxobutanoate => (S)-2-Aceto-2-hydroxybutanoate. Pyruvate + 2-Oxobutanoate <=> (S)-2-Aceto-2-hydroxybutanoate + CO2 (R08648, EC 2.2.1.6). Catalysed by acetolactate synthase I/II/III large subunit: LY180_00380, LY180_19020, LY180_19515; acetolactate synthase I/III small subunit: ilvH, LY180_19015; acetolactate synthase II small subunit: ilvM.
(7) (S)-2-Aceto-2-hydroxybutanoate <=> (R)-3-Hydroxy-3-methyl-2-oxopentanoate (R05069, EC 1.1.1.86). Catalysed by ketol-acid reductoisomerase: LY180_19545.
(8) (R)-3-Hydroxy-3-methyl-2-oxopentanoate <=> (R)-2,3-Dihydroxy-3-methylpentanoate. (R)-2,3-Dihydroxy-3-methylpentanoate + NADP+ <=> (R)-3-Hydroxy-3-methyl-2-oxopentanoate + NADPH + H+ (R05068, EC 1.1.1.86). Catalysed by ketol-acid reductoisomerase: LY180_19545.
(9) (R)-2,3-Dihydroxy-3-methylpentanoate => (S)-3-Methyl-2-oxopentanoic acid. (R)-2,3-Dihydroxy-3-methylpentanoate <=> (S)-3-Methyl-2-oxopentanoic acid + H2O (R05070, EC 4.2.1.9). Catalysed by dihydroxy-acid dehydratase: LY180_19530.
(10) (S)-3-Methyl-2-oxopentanoic acid => L-Isoleucine. L-Isoleucine + 2-Oxoglutarate <=> (S)-3-Methyl-2-oxopentanoic acid + L-Glutamate (R02199, EC 2.6.1.42). Catalysed by branched-chain amino acid aminotransferase: LY180_19525.

Reaction sequence 2
(1) 3-Methyl-2-oxobutanoic acid + Acetyl-CoA => alpha-Isopropylmalate. alpha-Isopropylmalate + CoA <=> Acetyl-CoA + 3-Methyl-2-oxobutanoic acid + H2O (R01213, EC 2.3.3.13). Catalysed by 2-isopropylmalate synthase: LY180_00370.
(2) alpha-Isopropylmalate <=> (2R,3S)-3-Isopropylmalate. alpha-Isopropylmalate <=> 2-Isopropylmaleate + H2O (R03968, EC 4.2.1.33). Catalysed by 3-isopropylmalate/(R)-2-methylmalate dehydratase large subunit: LY180_00360; 3-isopropylmalate/(R)-2-methylmalate dehydratase small subunit: leuD (LY180_00355). Then: (2R,3S)-3-Isopropylmalate <=> 2-Isopropylmaleate + H2O (R04001, EC 4.2.1.33). Catalysed by 3-isopropylmalate/(R)-2-methylmalate dehydratase large subunit: LY180_00360; 3-isopropylmalate/(R)-2-methylmalate dehydratase small subunit: leuD.
(3) (2R,3S)-3-Isopropylmalate => 4-Methyl-2-oxopentanoate. (2R,3S)-3-Isopropylmalate + NAD+ <=> (2S)-2-Isopropyl-3-oxosuccinate + NADH + H+ (R04426, EC 1.1.1.85). Catalysed by 3-isopropylmalate dehydrogenase: LY180_00365. Then: 4-Methyl-2-oxopentanoate + CO2 <=> (2S)-2-Isopropyl-3-oxosuccinate (R01652). Non-enzymatic.

Reaction sequence 3 (genes listed for only part of it)
(1) Pyruvate => (R)-2-Methylmalate. Reaction R07399. No gene is listed for this step.
(2) (R)-2-Methylmalate => 2-Methylmaleate. (R)-2-Methylmalate <=> 2-Methylmaleate + H2O (R03896, EC 4.2.1.35). Catalysed by 3-isopropylmalate/(R)-2-methylmalate dehydratase large subunit: LY180_00360; 3-isopropylmalate/(R)-2-methylmalate dehydratase small subunit: leuD.
(3) 2-Methylmaleate => D-erythro-3-Methylmalate. 2-Methylmaleate + H2O <=> D-erythro-3-Methylmalate (R03898, EC 4.2.1.35). Catalysed by 3-isopropylmalate/(R)-2-methylmalate dehydratase large subunit: LY180_00360; 3-isopropylmalate/(R)-2-methylmalate dehydratase small subunit: leuD.
(4) D-erythro-3-Methylmalate => 2-Oxobutanoate. 2-Oxobutanoate + CO2 + NADH + H+ <=> D-erythro-3-Methylmalate + NAD+ (R00994, EC 1.1.1.85). Catalysed by 3-isopropylmalate dehydrogenase: LY180_00365.

Further reactions
- L-Threonine => 2-Oxobutanoate. L-Threonine <=> 2-Oxobutanoate + Ammonia (R00996, EC 4.3.1.19). Catalysed by threonine dehydratase: LY180_16100, LY180_19535.
- 3-Methyl-2-oxobutanoic acid <=> L-Valine. L-Valine + Pyruvate <=> 3-Methyl-2-oxobutanoic acid + L-Alanine (R01215, EC 2.6.1.66). Catalysed by valine--pyruvate aminotransferase: avtA (LY180_18365); alanine-synthesizing transaminase: LY180_11865.
- L-Leucine <=> 4-Methyl-2-oxopentanoate. L-Leucine + 2-Oxoglutarate <=> 4-Methyl-2-oxopentanoate + L-Glutamate (R01090, EC 2.6.1.42). Catalysed by branched-chain amino acid aminotransferase: LY180_19525.

Name of this pathway: Valine, leucine and isoleucine biosynthesis - Escherichia coli LY180
KEGG pathway ecol00290
Class: Metabolism > Amino acid metabolism

Modules complete in this genome
- Valine/isoleucine biosynthesis, pyruvate => valine / 2-oxobutanoate => isoleucine (M00019)
- Isoleucine biosynthesis, threonine => 2-oxobutanoate => isoleucine (M00570)
- Leucine biosynthesis, 2-oxoisovalerate => 2-oxoisocaproate (M00432)
